Mada106 (Talon-Jost/SynCom): partial TCA cycle (obligate autotrophs)
Organism: an organism or community that the file does not name
27 reactions and 7 genes.

1. phosphate:oxaloacetate carboxy-lyase (adding phosphate;phosphoenolpyruvate-forming) (rxn00251_c0), EC 4.1.1.31
   H2O + CO2 + Phosphoenolpyruvate → Phosphate + H+ + Oxaloacetate  (cytosol)

2. acetyl-CoA:oxaloacetate C-acetyltransferase (thioester-hydrolysing) (rxn00256_c0), EC 2.3.3.3, 2.3.3.16, 2.3.3.1, 4.1.3.7
   H2O + Acetyl-CoA + Oxaloacetate → H+ + CoA + Citrate  (cytosol)
   Genes: gnl_DSMZ_unitig_0_quiver_consensus_672542_673810

3. citrate hydroxymutase (rxn00973_c0), EC 4.2.1.3, 4.2.1.4
   Citrate ⇌ Isocitrate  (cytosol)
   Genes: gnl_DSMZ_unitig_0_quiver_consensus_1393184_1395997

4. Isocitrate:NADP+ oxidoreductase (decarboxylating) (rxn00198_c0), EC 1.1.1.42
   NADP + Isocitrate → CO2 + 2-Oxoglutarate + NADPH  (cytosol)
   Genes: gnl_DSMZ_unitig_0_quiver_consensus_2386316_2388526

5. Isocitrate:NADP+ oxidoreductase (decarboxylating) (rxn01387_c0), EC 1.1.1.42
   NADP + Isocitrate ⇌ H+ + NADPH + Oxalosuccinate  (cytosol)
   Genes: gnl_DSMZ_unitig_0_quiver_consensus_2386316_2388526

6. oxalosuccinate carboxy-lyase (2-oxoglutarate-forming) (rxn00199_c0), EC 1.1.1.42
   H+ + Oxalosuccinate → CO2 + 2-Oxoglutarate  (cytosol)
   Genes: gnl_DSMZ_unitig_0_quiver_consensus_2386316_2388526

7. Isocitrate:NADP+ oxidoreductase (rxn15278_c0), EC 1.1.1.42
   NADP + D-threo-Isocitric acid ⇌ H+ + NADPH + Oxalosuccinate  (cytosol)
   Genes: gnl_DSMZ_unitig_0_quiver_consensus_2386316_2388526

8. Isocitrate:NADP+ oxidoreductase (rxn15279_c0), EC 1.1.1.42
   NADP + D-erythro-Isocitric acid ⇌ H+ + NADPH + Oxalosuccinate  (cytosol)
   Genes: gnl_DSMZ_unitig_0_quiver_consensus_2386316_2388526

9. isocitrate hydro-lyase (cis-aconitate-forming) (rxn01388_c0), EC 4.2.1.3, 4.2.1.4
   Isocitrate ⇌ H2O + cis-Aconitate  (cytosol)
   Genes: gnl_DSMZ_unitig_0_quiver_consensus_1393184_1395997

10. citrate hydro-lyase (cis-aconitate-forming) (rxn00974_c0), EC 4.2.1.3, 4.2.1.4
   Citrate ⇌ H2O + cis-Aconitate  (cytosol)
   Genes: gnl_DSMZ_unitig_0_quiver_consensus_1393184_1395997

11. isocitrate hydro-lyase (cis-aconitate-forming) (rxn15280_c0), EC 4.2.1.3, 4.2.1.4
   D-threo-Isocitric acid ⇌ H2O + cis-Aconitate  (cytosol)
   Genes: gnl_DSMZ_unitig_0_quiver_consensus_1393184_1395997

12. isocitrate hydro-lyase (cis-aconitate-forming) (rxn15281_c0), EC 4.2.1.3, 4.2.1.4
   D-erythro-Isocitric acid ⇌ H2O + cis-Aconitate  (cytosol)
   Genes: gnl_DSMZ_unitig_0_quiver_consensus_1393184_1395997

13. citrate hydroxymutase (rxn15171_c0), EC 4.2.1.3, 4.2.1.4
   Citrate ⇌ D-threo-Isocitric acid  (cytosol)
   Genes: gnl_DSMZ_unitig_0_quiver_consensus_1393184_1395997

14. Isocitrate:NADP+ oxidoreductase (decarboxylating) (rxn15022_c0), EC 1.1.1.42
   NADP + D-threo-Isocitric acid → CO2 + 2-Oxoglutarate + NADPH  (cytosol)
   Genes: gnl_DSMZ_unitig_0_quiver_consensus_2386316_2388526

15. citrate hydroxymutase (rxn15172_c0), EC 4.2.1.3, 4.2.1.4
   Citrate ⇌ D-erythro-Isocitric acid  (cytosol)
   Genes: gnl_DSMZ_unitig_0_quiver_consensus_1393184_1395997

16. Isocitrate:NADP+ oxidoreductase (decarboxylating) (rxn15023_c0), EC 1.1.1.42
   NADP + D-erythro-Isocitric acid → CO2 + 2-Oxoglutarate + NADPH  (cytosol)
   Genes: gnl_DSMZ_unitig_0_quiver_consensus_2386316_2388526

17. (S)-Malate:oxygen oxidoreductase (rxn00264_c0), EC 1.1.5.4, 1.1.3.3
   O2 + L-Malate → H2O2 + Oxaloacetate  (cytosol)

18. (S)-malate hydro-lyase (fumarate-forming) (rxn00799_c0), EC 4.2.1.2
   L-Malate ⇌ H2O + Fumarate  (cytosol)
   Genes: gnl_DSMZ_unitig_0_quiver_consensus_3036938_3035538

19. fumarate reductase (rxn08527_c0), EC 1.3.5.1
   Fumarate + Menaquinol 8 → Succinate + Menaquinone 8  (cytosol)
   Genes: gnl_DSMZ_unitig_0_quiver_consensus_2559873_2559301 and (gnl_DSMZ_unitig_0_quiver_consensus_2561822_2559876 or gnl_DSMZ_unitig_0_quiver_consensus_2628142_2626586)

20. fumarate reductase complex (i.e. FRD, involved in anaerobic respiration, repressed in aerobic respiration) (rxn09272_c0), EC 1.3.5.1
   Succinate + Ubiquinone-8 → Fumarate + Ubiquinol-8  (cytosol)
   Genes: gnl_DSMZ_unitig_0_quiver_consensus_2561822_2559876 or gnl_DSMZ_unitig_0_quiver_consensus_2628142_2626586

21. fumarate reductase (rxn08528_c0), EC 1.3.5.1
   Fumarate + 2-Demethylmenaquinol 8 → Succinate + 2-Demethylmenaquinone 8  (cytosol)
   Genes: gnl_DSMZ_unitig_0_quiver_consensus_2559873_2559301 and (gnl_DSMZ_unitig_0_quiver_consensus_2561822_2559876 or gnl_DSMZ_unitig_0_quiver_consensus_2628142_2626586)

22. Succinic dehydrogenase (rxn09417_c0), EC 1.3.5.1
   Succinate + Ubiquinone-6 → Fumarate + Ubiquinol-6  (cytosol)
   Genes: gnl_DSMZ_unitig_0_quiver_consensus_2561822_2559876 or gnl_DSMZ_unitig_0_quiver_consensus_2628142_2626586

23. succinate dehydrogenase (menaquinol 7:0 proton) (rxn13706_c0), EC 1.3.5.1
   Fumarate [cytosol] + mql7 [extracellular space] ⇌ Succinate [cytosol] + Menaquinone 7 [extracellular space]
   Genes: gnl_DSMZ_unitig_0_quiver_consensus_2559873_2559301 and (gnl_DSMZ_unitig_0_quiver_consensus_2561822_2559876 or gnl_DSMZ_unitig_0_quiver_consensus_2628142_2626586)

24. succinate dehydrogenase (methylmenaquinol 7: 0proton) (rxn13707_c0), EC 1.3.5.1
   Fumarate [cytosol] + methymenaquinol 7 [extracellular space] → Succinate [cytosol] + methylmenaquinone 7 [extracellular space]
   Genes: gnl_DSMZ_unitig_0_quiver_consensus_2559873_2559301 and (gnl_DSMZ_unitig_0_quiver_consensus_2561822_2559876 or gnl_DSMZ_unitig_0_quiver_consensus_2628142_2626586)

25. Malate dehydrogenase (menaquinone 8 as acceptor) (rxn08901_c0), EC 1.1.5.4, 1.1.3.3
   L-Malate + Menaquinone 8 → Oxaloacetate + Menaquinol 8  (cytosol)

26. FAD-dependent malate dehydrogenase (rxn08900_c0), EC 1.1.5.4, 1.1.3.3
   L-Malate + Ubiquinone-8 → Oxaloacetate + Ubiquinol-8  (cytosol)

27. MDH4 (rxn10985_c0), EC 1.1.5.4, 1.1.3.3
   L-Malate + Menaquinone6 → Oxaloacetate + Menaquinol6  (cytosol)